One subsystem of AGORA2 Klebsiella pneumoniae subsp pneumoniae KPNIH7, a genome-scale metabolic model of Klebsiella pneumoniae subsp pneumoniae KPNIH7, version 2.01: 13 reactions and 12 genes.
Reactions are grouped by the subsystem they have in other AGORA2 strains.

reaction | equation | compartment | EC | gene rule | PMID
ATP:Pantothenate 4-Phosphotransferase | ATP + pantetheine <-> ADP + H+ + Pantetheine 4-phosphate | cytoplasm | 2.7.1.33 | 1094167.3.5482_7.peg | -
Phosphopantetheine Adenylyltransferase (Ec 2.7.7.3) | ATP + H+ + Pantetheine 4-phosphate -> Dephospho-CoA + Diphosphate | cytoplasm | - | 1094167.3.4412_15.peg | -
Dephospho Coenzyme A Kinase | ATP + Dephospho-CoA -> ADP + CoA + H+ | cytoplasm | 2.7.1.24 | 1094167.3.2582_12.peg | -
2 dehydropantoate formaldehyde lyase 3 methyl 2 oxobutanoate forming | 2-Dehydropantoate <-> 3-methyl-2-oxobutanoate + formaldehyde | cytoplasm | - | KPNIH7_RS03700 | -
3-methyl-2-oxobutanoate hydroxymethyltransferase | 3-methyl-2-oxobutanoate + H2O + 5,10-Methylenetetrahydrofolate -> 2-Dehydropantoate + 5,6,7,8-Tetrahydrofolate | cytoplasm | 2.1.2.11 | 1094167.3.4040.peg | -
2-dehydropantoate 2-reductase | 2-Dehydropantoate + H+ + NADPH -> NADP+ + (R)-Pantoate | cytoplasm | 1.1.1.169 | 1094167.3.1603.peg or 1094167.3.167.peg | -
pantothenate synthase | beta-alanine + ATP + (R)-Pantoate -> AMP + H+ + (R)-Pantothenate + Diphosphate | cytoplasm | 6.3.2.1 | 1094167.3.4041.peg | -
Pantothenate Kinase | ATP + (R)-Pantothenate -> D-4-Phosphopantothenate + ADP + H+ | cytoplasm | 2.7.1.33 | 1094167.3.5482_7.peg | -
Phosphopantothenate-Cysteine Ligase | D-4-Phosphopantothenate + ATP + L-cysteine -> N-((R)-4-Phosphopantothenoyl)-L-cysteine + AMP + H+ + Diphosphate | cytoplasm | 6.3.2.-, 6.3.2.5 | KPNIH7_RS06070 | -
Phosphopantothenoylcysteine Decarboxylase | N-((R)-4-Phosphopantothenoyl)-L-cysteine + H+ -> CO2 + Pantetheine 4-phosphate | cytoplasm | 4.1.1.36 | 1094167.3.4417.peg | -
(R)-4-Phosphopantothenate:L-Cysteine Ligase Ec:6.3.2.5 | D-4-Phosphopantothenate + CTP + L-cysteine -> N-((R)-4-Phosphopantothenoyl)-L-cysteine + CMP + H+ + Diphosphate | cytoplasm | 6.3.2.5 | 1094167.3.4417.peg | -
acyl-carrier protein synthase | apoprotein + CoA -> acyl carrier protein + H+ + adenosine 3,5-bismonophosphate(4-) | cytoplasm | 2.7.8.7 | KPNIH7_RS07605 | -
[acyl-carrier-protein] phosphodiesterase | acyl carrier protein + H2O -> apoprotein + H+ + Pantetheine 4-phosphate | cytoplasm | 3.1.4.14 | KPNIH7_RS26700 | -

Subsystem: CoA synthesis